Cardiolipin Biosynthesis CL(a-13:0/14:0/i-15:0/i-19:0) (SMP0309575)

Organism: Mus musculus
Category: Metabolite Pathway / Metabolic

Summary:
Cardiolipin (CL) is an important component of the inner mitochondrial membrane where it constitutes about 20% of the total lipid composition. It is essential for the optimal function of numerous enzymes that are involved in mitochondrial energy metabolism (Wikipedia). Cardiolipin biosynthesis occurs mainly in the mitochondria, but there also exists an alternative synthesis route for CDP-diacylglycerol that takes place in the endoplasmic reticulum. This second route may supplement this pathway. All membrane-localized enzymes are coloured dark green in the image. First, dihydroxyacetone phosphate (or glycerone phosphate) from glycolysis is used by the cytosolic enzyme glycerol-3-phosphate dehydrogenase [NAD(+)] to synthesize sn-glycerol 3-phosphate. Second, the mitochondrial outer membrane enzyme glycerol-3-phosphate acyltransferase esterifies an acyl-group to the sn-1 position of sn-glycerol 3-phosphate to form 1-acyl-sn-glycerol 3-phosphate (lysophosphatidic acid or LPA). Third, the enzyme 1-acyl-sn-glycerol-3-phosphate acyltransferase converts LPA into phosphatidic acid (PA or 1,2-diacyl-sn-glycerol 3-phosphate) by esterifying an acyl-group to the sn-2 position of the glycerol backbone. PA is then transferred to the inner mitochondrial membrane to continue cardiolipin synthesis. Fourth, magnesium-dependent phosphatidate cytidylyltransferase catalyzes the conversion of PA into CDP-diacylglycerol. Fifth, CDP-diacylglycerol--glycerol-3-phosphate 3-phosphatidyltransferase synthesizes phosphatidylglycerophosphate (PGP). Sixth, phosphatidylglycerophosphatase and protein-tyrosine phosphatase dephosphorylates PGP to form phosphatidylglycerol (PG). Last, cardiolipin synthase catalyzes the synthesis of cardiolipin by transferring a phosphatidyl group from a second CDP-diacylglycerol to PG. It requires a divalent metal cation cofactor.

Reactions among these elements:
1. Dihydroxyacetone phosphate + NADH => Glycerol 3-phosphate + NAD; catalysed by Glycerol-3-phosphate dehydrogenase [NAD(+)], cytoplasmic (Gpd1)
2. Anteisotridecanoyl-CoA + Glycerol 3-phosphate => Coenzyme A + LysoPA(a-13:0/0:0); catalysed by Glycerol-3-phosphate acyltransferase

Proteins:
Glycerol-3-phosphate dehydrogenase [NAD(+)], cytoplasmic (Gpd1, P13707); Glycerol-3-phosphate dehydrogenase [NAD(+)], cytoplasmic (Gpd1, Q5DTS5); 1-Acyl-sn-glycerol-3-phosphate acyltransferase epsilon (Agpat5, Q9D1E8); 1-acyl-sn-glycerol-3-phosphate acyltransferase epsilon (Agpat5, Q8CGN6); Phosphatidate cytidylyltransferase 2 (Cds2, Q99L43); Phosphatidate cytidylyltransferase 2 (Cds2, Q6NSU1); CDP-diacylglycerol--glycerol-3-phosphate 3-phosphatidyltransferase, mitochondrial (Pgs1, Q8BHF7); CDP-diacylglycerol--glycerol-3-phosphate 3-phosphatidyltransferase, mitochondrial (Pgs1, Q8R4R7); Phosphatidylglycerophosphatase and protein-tyrosine phosphatase 1 (Ptpmt1, Q66GT5); Phosphatidylglycerophosphatase and protein-tyrosine phosphatase 1 (Ptpmt1, Q9D622); Glycerol-3-phosphate acyltransferase; Cardiolipin synthase

Genes in the diagram:
Gpam, Crls1

Metabolites:
Anteisotridecanoyl-CoA; CDP-DG(i-15:0/i-19:0); Coenzyme A; Cytidine monophosphate; Cytidine triphosphate; Dihydroxyacetone phosphate; Glycerol 3-phosphate; Hydrogen Ion; LysoPA(a-13:0/0:0); NAD; NADH; PG(16:0/16:0); Phosphate; Pyrophosphate; Tetradecanoyl-CoA ; Water

References:
PMID 3027100, PMID 3755721, PMID 3015943, PMID 1721057, PMID 16682971, PMID 16141072